One subsystem of Path2Models BMID000000140259, a genome-scale metabolic model of Bacillus amyloliquefaciens LL3: 3 reactions and 3 genes.
The model assigns no subsystems; reactions are grouped by the KEGG pathway of their KEGG reaction, so a group may be only a fragment of its pathway. Arrows are two-way because the pipeline did not curate directions.

1. Glutathione: 15-HPETE oxidoreductase, EC 1.11.1.9
   15(S)-HPETE(1-) + 2 glutathione <-> glutathione disulfide(2-) + H2O + 15(S)-HETE(1-)  (intracellular)
   Genes: LL3_02194

2. Glutathione: 5-HPETE oxidoreductase, EC 1.11.1.9
   2 glutathione + 5(S)-HPTE <-> glutathione disulfide(2-) + H2O + 5-hydroxy-6E,8Z,11Z,14Z-icosatetraenoate  (intracellular)
   Genes: LL3_02194

3. (5-Glutamyl)-peptide:amino-acid 5-glutamyltransferase, EC 2.3.2.2
   H(+) + an L-amino acid + leukotriene C4 <-> 5-L-glutamyl amino acid + leukotriene D4  (intracellular)
   Genes: LL3_02037 or LL3_03753

Subsystem: Arachidonic acid metabolism